One subsystem of SRR9274579.asm1 (Gibbons-Lab/2021_microbiome_course_data), a genome-scale metabolic model of an organism or community that the file does not name: 14 reactions and 2 genes.
The model file names no subsystems; reactions are grouped by the subsystem or pathway that their identifiers have in BiGG, VMH, KEGG or MetaCyc, so a group may be only a fragment of its pathway.

1. Ampicilin  transport out via proton antiport TtgABC system  periplasmexternal
   Ampicillin [periplasm] + H+ [periplasm] -> Ampicillin [extracellular space] + H+ [cytosol]
   Genes: k141_222_1

2. Chloramphenicol extrusion
   Chloramphenicol [cytosol] + H+ [periplasm] -> Chloramphenicol [extracellular space] + H+ [cytosol]
   Genes: k141_222_1

3. Chloramphenicol extrusion via ABC system
   ATP [cytosol] + Chloramphenicol [cytosol] + H2O [cytosol] -> ADP [cytosol] + Chloramphenicol [extracellular space] + H+ [cytosol] + Phosphate [cytosol]
   Genes: k141_1248_108

4. Indole 3 acetic acid export  periplasm
   H+ [periplasm] + Indole 3 acetate [cytosol] -> H+ [cytosol] + Indole 3 acetate [periplasm]

5. Indole transport out via proton antiport  cytosolexternal
   H+ [periplasm] + Indole [cytosol] -> H+ [cytosol] + Indole [extracellular space]
   Genes: k141_222_1

6. Indole transport out via proton antiport  periplasmexternal
   H+ [periplasm] + Indole [periplasm] -> H+ [cytosol] + Indole [extracellular space]
   Genes: k141_222_1

7. M xylene  transport out via proton antiport  cytosolexternal
   H+ [periplasm] + M-Xylene [cytosol] -> H+ [cytosol] + M-Xylene [extracellular space]
   Genes: k141_222_1

8. M xylene transport out via proton antiport  periplasmexternal
   H+ [periplasm] + M-Xylene [periplasm] -> H+ [cytosol] + M-Xylene [extracellular space]
   Genes: k141_222_1

9. Phenylethanol extrusiont via ABC system
   ATP [cytosol] + H2O [cytosol] + Phenylethyl alcohol [cytosol] -> ADP [cytosol] + H+ [cytosol] + Phenylethyl alcohol [extracellular space] + Phosphate [cytosol]
   Genes: k141_1248_108

10. P xylene  transport out via proton antiport  cytosolexternal
   H+ [periplasm] + P-methyltoluene [cytosol] -> H+ [cytosol] + P-methyltoluene [extracellular space]
   Genes: k141_222_1

11. P xylene transport out via proton antiport  periplasmexternal
   H+ [periplasm] + P-methyltoluene [periplasm] -> H+ [cytosol] + P-methyltoluene [extracellular space]
   Genes: k141_222_1

12. Toluene  transport out via proton antiport  cytosolexternal
   H+ [periplasm] + Toluene [cytosol] -> H+ [cytosol] + Toluene [extracellular space]
   Genes: k141_222_1

13. Toluene transport out via proton antiport  periplasmexternal
   H+ [periplasm] + Toluene [periplasm] -> H+ [cytosol] + Toluene [extracellular space]
   Genes: k141_222_1

14. Tetracycline transport via TtgABC  system
   H+ [periplasm] + Tetracycline [cytosol] -> H+ [cytosol] + Tetracycline [extracellular space]
   Genes: k141_222_1

Subsystem: Transport, solvent extrusion